Folate Metabolism in Escherichia coli (genome 562.22351)
Subsystem of BiGGr 562_22351, a genome-scale metabolic model of Escherichia coli (genome 562.22351). It holds 7 reactions and 8 genes.
The model file names no subsystems; reactions are grouped by the subsystem or pathway that their identifiers have in BiGG, VMH, KEGG or MetaCyc, so a group may be only a fragment of its pathway.

1. Glycolaldehyde dehydrogenase, EC 1.2.1.21
   (Z)-1,2-ethenediol + H2O + NAD(1-) => glycolate + 2 hydron + NADH(2-)  (cytosol)
   Genes: PMKJLEBF_02030

2. methenyltetrahydrofolate cyclohydrolase, EC 1.5.1.15, 3.5.4.9
   H2O + (6R)-5,10-methenyltetrahydrofolate <=> (6R)-10-formyltetrahydrofolate(2-) + hydron  (cytosol)
   Genes: PMKJLEBF_03199

3. formyltetrahydrofolate deformylase, EC 3.5.1.10
   (6R)-10-formyltetrahydrofolate(2-) + H2O => formate + hydron + (6S)-5,6,7,8-tetrahydrofolate(2-)  (cytosol)
   Genes: PMKJLEBF_02224

4. formate-tetrahydrofolate ligase, EC 6.3.4.3
   ATP(4-) + formate + (6S)-5,6,7,8-tetrahydrofolate(2-) => (6R)-10-formyltetrahydrofolate(2-) + ADP(3-) + phosphate  (cytosol)

5. Glycine Cleavage System, EC 1.4.4.2, 1.8.1.4, 2.1.2.10
   glycine + NAD(1-) + (6S)-5,6,7,8-tetrahydrofolate(2-) => CO2 + (6R)-5,10-methylenetetrahydrofolate(2-) + NADH(2-) + ammonium  (cytosol)
   Genes: PMKJLEBF_00531 and PMKJLEBF_00532 and PMKJLEBF_03644 and PMKJLEBF_00530

6. methylenetetrahydrofolate dehydrogenase (NADP), EC 1.5.1.5
   (6R)-5,10-methylenetetrahydrofolate(2-) + NADP(3-) <=> (6R)-5,10-methenyltetrahydrofolate + NADPH(4-)  (cytosol)
   Genes: PMKJLEBF_03199

7. Aminomethyltransferase, EC 2.1.2.10
   H2O + (6R)-5,10-methenyltetrahydrofolate => (6S)-5-formyltetrahydrofolate(2-) + hydron  (cytosol)
   Genes: PMKJLEBF_00907